Glycerophospholipid metabolism in Staphylococcus condimenti
Subsystem of KBase model GCF_001618885.1, a genome-scale metabolic model of Staphylococcus condimenti. It holds 87 reactions and 16 genes.
The model file names no subsystems; reactions are grouped by the subsystem or pathway that their identifiers have in BiGG, VMH, KEGG or MetaCyc, so a group may be only a fragment of its pathway.

- H2O + 1-Acyl-sn-glycero-3-phosphoethanolamine hexadec-9-enoyl <=> H+ + Glycerophosphoethanolamine + hexadecenoate in the cytosol. Lysophospholipase L1 (2-acylglycerophosphoethanolamine, n-C16:1) (periplasm) (EC 3.1.1.5), encoded by A4G25_RS02710 and A4G25_RS10230 and A4G25_RS00680.
- H2O + 2-Acyl-sn-glycero-3-phosphoethanolamine dodecanoyl <=> H+ + Glycerophosphoethanolamine + ddca in the cytosol. Lysophospholipase L2 (2-acylglycerophosphoethanolamine, n-C12:0) (EC 3.1.1.5), encoded by A4G25_RS00680 and A4G25_RS10230 and A4G25_RS02710.
- H2O + L-2-Lysophosphatidylethanolamine <=> H+ + Glycerophosphoethanolamine + octadecenoate in the cytosol. Lysophospholipase L1 (2-acylglycerophosphoethanolamine, n-C18:1) (periplasm) (EC 3.1.1.5), encoded by A4G25_RS00680 and A4G25_RS10230 and A4G25_RS02710.
- H2O + 2-Acyl-sn-glycero-3-phosphoethanolamine (n-C16:0) <=> H+ + Palmitate + Glycerophosphoethanolamine in the cytosol. Lysophospholipase L2 (2-acylglycerophosphoethanolamine, n-C16:0) (EC 3.1.1.5), encoded by A4G25_RS00680 and A4G25_RS10230 and A4G25_RS02710.
- H2O + 1-hexadecanoyl-sn-glycerol 3-phosphate <=> 2 H+ + Glycerol-3-phosphate + Palmitate in the cytosol. Lysophospholipase L1 (2-acylglycerophosphotidate, n-C16:0) (periplasm) (EC 3.1.1.5), encoded by A4G25_RS00680 and A4G25_RS10230 and A4G25_RS02710.
- H2O + 2-dodecanoyl-sn-glycerol 3-phosphate <=> 2 H+ + Glycerol-3-phosphate + ddca in the cytosol. Lysophospholipase L2 (2-acylglycerophosphotidate, n-C12:0) (EC 3.1.1.5), encoded by A4G25_RS02710 and A4G25_RS10230 and A4G25_RS00680.
- H2O + 1-dodecanoyl-sn-glycerol 3-phosphate <=> H+ + Glycerol-3-phosphate + ddca in the cytosol. Lysophospholipase L1 (2-acylglycerophosphotidate, n-C12:0) (periplasm) (EC 3.1.1.5), encoded by A4G25_RS00680 and A4G25_RS10230 and A4G25_RS02710.
- H2O + 2-octadec-11-enoyl-sn-glycerol 3-phosphate <=> 2 H+ + Glycerol-3-phosphate + octadecenoate in the cytosol. Lysophospholipase L2 (2-acylglycerophosphotidate, n-C18:1) (EC 3.1.1.5), encoded by A4G25_RS00680 and A4G25_RS10230 and A4G25_RS02710.
- H2O + 1-octadec-11-enoyl-sn-glycerol 3-phosphate <=> 2 H+ + Glycerol-3-phosphate + octadecenoate in the cytosol. Lysophospholipase L1 (2-acylglycerophosphotidate, n-C18:1) (periplasm) (EC 3.1.1.5), encoded by A4G25_RS00680 and A4G25_RS10230 and A4G25_RS02710.
- NADP + Glycerol-3-phosphate <=> NADPH + H+ + Glycerone-phosphate in the cytosol. sn-Glycerol-3-phosphate:NADP+ 2-oxidoreductase (EC 1.1.1.94), encoded by A4G25_RS01940.
- NAD + Glycerol-3-phosphate <=> NADH + H+ + Glycerone-phosphate in the cytosol. sn-Glycerol-3-phosphate:NAD+ 2-oxidoreductase (EC 1.1.1.8, 1.1.1.94), encoded by A4G25_RS01940.
- FAD + H+ + Glycerol-3-phosphate <=> Glycerone-phosphate + FADH2 in the cytosol. sn-Glycerol-3-phosphate:(acceptor) 2-oxidoreductase (EC 1.1.5.3, 1.1.99.5), encoded by A4G25_RS02715.
- H+ + Glycerol-3-phosphate + Octadecanoyl-ACP => ACP + 1-octadecanoyl-sn-glycerol 3-phosphate in the cytosol. glycerol-3-phosphate acyltransferase (C18:0) (EC 2.3.1.15), encoded by A4G25_RS02500 and A4G25_RS03125.
- H2O + 1-octadecanoyl-sn-glycerol 3-phosphate <=> H+ + Glycerol-3-phosphate + ocdca in the cytosol. Lysophospholipase L1 (2-acylglycerophosphotidate, n-C18:0) (periplasm) (EC 3.1.1.5), encoded by A4G25_RS00680 and A4G25_RS10230 and A4G25_RS02710.
- Glycerol-3-phosphate + CDP-1,2-dihexadecanoylglycerol <=> CMP + Phosphatidylglycerophosphate dihexadecanoyl in the cytosol. Phosphatidylglycerol synthase (n-C16:0) (EC 2.7.8.5), encoded by A4G25_RS02820.
- Glycerol-3-phosphate + CDP-1,2-dioctadec-11-enoylglycerol <=> CMP + Phosphatidylglycerophosphate dioctadec-11-enoyl in the cytosol. Phosphatidylglycerol synthase (n-C18:1) (EC 2.7.8.5), encoded by A4G25_RS02820.
- H2O + 2-octadecanoyl-sn-glycerol 3-phosphate <=> 2 H+ + Glycerol-3-phosphate + ocdca in the cytosol. Lysophospholipase L2 (2-acylglycerophosphotidate, n-C18:0) (EC 3.1.1.5), encoded by A4G25_RS00680 and A4G25_RS10230 and A4G25_RS02710.
- H2O + 2-hexadec-9-enoyl-sn-glycerol 3-phosphate <=> 2 H+ + Glycerol-3-phosphate + hexadecenoate in the cytosol. Lysophospholipase L2 (2-acylglycerophosphotidate, n-C16:1) (EC 3.1.1.5), encoded by A4G25_RS00680 and A4G25_RS10230 and A4G25_RS02710.
- Glycerol-3-phosphate + Dodecanoyl-ACP => ACP + 1-dodecanoyl-sn-glycerol 3-phosphate in the cytosol. glycerol-3-phosphate acyltransferase (C12:0) (EC 2.3.1.15), encoded by A4G25_RS02500 and A4G25_RS03125.
- H+ + Dodecanoyl-ACP + 1-dodecanoyl-sn-glycerol 3-phosphate => ACP + 1,2-didodecanoyl-sn-glycerol 3-phosphate in the cytosol. 1-tetradecanoyl-sn-glycerol 3-phosphate O-acyltransferase (n-C12:0) (EC 2.3.1.51), encoded by A4G25_RS00850.
- CTP + 1,2-didodecanoyl-sn-glycerol 3-phosphate <=> PPi + H+ + CDP-1,2-didodecanoylglycerol in the cytosol. CDP-diacylglycerol synthetase (n-C12:0) (EC 2.7.7.41), encoded by A4G25_RS02950.
- Glycerol-3-phosphate + CDP-1,2-didodecanoylglycerol <=> CMP + Phosphatidylglycerophosphate didodecanoyl in the cytosol. Phosphatidylglycerol synthase (n-C12:0) (EC 2.7.8.5), encoded by A4G25_RS02820.
- ATP + 1,2-Diacyl-sn-glycerol didodecanoyl <=> ADP + 1,2-didodecanoyl-sn-glycerol 3-phosphate in the cytosol. diacylglycerol kinase (n-C12:0) (EC 2.7.1.107), encoded by A4G25_RS01510.
- Glycerol-3-phosphate + CDP-1,2-dioctadecanoylglycerol <=> CMP + Phosphatidylglycerophosphate dioctadecanoyl in the cytosol. Phosphatidylglycerol synthase (n-C18:0) (EC 2.7.8.5), encoded by A4G25_RS02820.
- H2O + Phosphatidylglycerophosphate dioctadecanoyl => Phosphate + H+ + Phosphatidylglycerol dioctadecanoyl in the cytosol. phosphatidylglycerol phosphate phosphatase (n-C18:0) (EC 3.1.3.27), no gene assigned.
- H2O + 2-hexadecanoyl-sn-glycerol 3-phosphate <=> 2 H+ + Glycerol-3-phosphate + Palmitate in the cytosol. Lysophospholipase L2 (2-acylglycerophosphotidate, n-C16:0) (EC 3.1.1.5), encoded by A4G25_RS00680 and A4G25_RS10230 and A4G25_RS02710.
- Glycerol-3-phosphate + Myristoyl-ACP => ACP + 1-tetradecanoyl-sn-glycerol 3-phosphate in the cytosol. glycerol-3-phosphate acyltransferase (C14:0) (EC 2.3.1.15), encoded by A4G25_RS02500 and A4G25_RS03125.
- H+ + Myristoyl-ACP + 1-tetradecanoyl-sn-glycerol 3-phosphate => ACP + 1,2-ditetradecanoyl-sn-glycerol 3-phosphate in the cytosol. 1-tetradecanoyl-sn-glycerol 3-phosphate O-acyltransferase (n-C14:0) (EC 2.3.1.51), encoded by A4G25_RS00850.
- CTP + 1,2-ditetradecanoyl-sn-glycerol 3-phosphate <=> PPi + H+ + CDP-1,2-ditetradecanoylglycerol in the cytosol. CDP-diacylglycerol synthetase (n-C14:0) (EC 2.7.7.41), encoded by A4G25_RS02950.
- Glycerol-3-phosphate + CDP-1,2-ditetradecanoylglycerol <=> CMP + Phosphatidylglycerophosphate ditetradecanoyl in the cytosol. Phosphatidylglycerol synthase (n-C14:0) (EC 2.7.8.5), encoded by A4G25_RS02820.
- ATP + 1,2-Diacyl-sn-glycerol ditetradecanoyl <=> ADP + 1,2-ditetradecanoyl-sn-glycerol 3-phosphate in the cytosol. diacylglycerol kinase (n-C14:0) (EC 2.7.1.107), encoded by A4G25_RS01510.
- H2O + 1-tetradecanoyl-sn-glycerol 3-phosphate <=> H+ + Glycerol-3-phosphate + Myristic acid in the cytosol. Lysophospholipase L1 (2-acylglycerophosphotidate, n-C14:0) (periplasm) (EC 3.1.1.5), encoded by A4G25_RS02710 and A4G25_RS10230 and A4G25_RS00680.
- 2 H+ + Glycerol-3-phosphate + Octadecenoyl-ACP => ACP + 1-octadec-11-enoyl-sn-glycerol 3-phosphate in the cytosol. glycerol-3-phosphate acyltransferase (C18:1) (EC 2.3.1.15), encoded by A4G25_RS02500 and A4G25_RS03125.
- H+ + Octadecenoyl-ACP + 1-octadec-11-enoyl-sn-glycerol 3-phosphate => ACP + 1,2-dioctadec-11-enoyl-sn-glycerol 3-phosphate in the cytosol. 1-octadec-7-enoyl-sn-glycerol 3-phosphate O-acyltransferase (n-C18:1) (EC 2.3.1.51), encoded by A4G25_RS00850.
- ATP + 1,2-Diacyl-sn-glycerol dioctadec-11-enoyl <=> ADP + 1,2-dioctadec-11-enoyl-sn-glycerol 3-phosphate in the cytosol. diacylglycerol kinase (n-C18:1) (EC 2.7.1.107), encoded by A4G25_RS01510.
- CTP + 1,2-dioctadec-11-enoyl-sn-glycerol 3-phosphate <=> PPi + H+ + CDP-1,2-dioctadec-11-enoylglycerol in the cytosol. CDP-diacylglycerol synthetase (n-C18:1) (EC 2.7.7.41), encoded by A4G25_RS02950.
- Glycerol-3-phosphate + CDP-1,2-ditetradec-7-enoylglycerol <=> CMP + Phosphatidylglycerophosphate ditetradec-7-enoyl in the cytosol. Phosphatidylglycerol synthase (n-C14:1) (EC 2.7.8.5), encoded by A4G25_RS02820.
- CTP + Glycerol-3-phosphate <=> PPi + CDPglycerol in the cytosol. CTP:sn-glycerol-3-phosphate cytidylyltransferase (EC 2.7.7.39), encoded by A4G25_RS09685 and A4G25_RS06225.
- H2O + 2-tetradecanoyl-sn-glycerol 3-phosphate <=> 2 H+ + Glycerol-3-phosphate + Myristic acid in the cytosol. Lysophospholipase L2 (2-acylglycerophosphotidate, n-C14:0) (EC 3.1.1.5), encoded by A4G25_RS02710 and A4G25_RS10230 and A4G25_RS00680.
- 2 H+ + Glycerol-3-phosphate + Tetradecenoyl-ACP => ACP + 1-tetradec-7-enoyl-sn-glycerol 3-phosphate in the cytosol. glycerol-3-phosphate acyltransferase (C14:1) (EC 2.3.1.15), encoded by A4G25_RS02500 and A4G25_RS03125.
- H2O + 1-tetradec-7-enoyl-sn-glycerol 3-phosphate => 2 H+ + Glycerol-3-phosphate + tetradecenoate in the cytosol. Lysophospholipase L1 (2-acylglycerophosphotidate, n-C14:1) (periplasm) (EC 3.1.1.5), encoded by A4G25_RS00680 and A4G25_RS10230 and A4G25_RS02710.
- 2 H+ + Glycerol-3-phosphate + Hexadecenoyl-ACP => ACP + 1-hexadec-9-enoyl-sn-glycerol 3-phosphate in the cytosol. glycerol-3-phosphate acyltransferase (C16:1) (EC 2.3.1.15), encoded by A4G25_RS02500 and A4G25_RS03125.
- H+ + Hexadecenoyl-ACP + 1-hexadec-9-enoyl-sn-glycerol 3-phosphate => ACP + 1,2-dihexadec-9-enoyl-sn-glycerol 3-phosphate in the cytosol. 1-hexadec-7-enoyl-sn-glycerol 3-phosphate O-acyltransferase (n-C16:1) (EC 2.3.1.51), encoded by A4G25_RS00850.
- CTP + 1,2-dihexadec-9-enoyl-sn-glycerol 3-phosphate <=> PPi + H+ + CDP-1,2-dihexadec-9-enoylglycerol in the cytosol. CDP-diacylglycerol synthetase (n-C16:1) (EC 2.7.7.41), encoded by A4G25_RS02950.
- Glycerol-3-phosphate + CDP-1,2-dihexadec-9-enoylglycerol <=> CMP + Phosphatidylglycerophosphate dihexadec-9-enoyl in the cytosol. Phosphatidylglycerol synthase (n-C16:1) (EC 2.7.8.5), encoded by A4G25_RS02820.
- ATP + 1,2-Diacyl-sn-glycerol dihexadec-9-enoyl <=> ADP + 1,2-dihexadec-9-enoyl-sn-glycerol 3-phosphate in the cytosol. diacylglycerol kinase (n-C16:1) (EC 2.7.1.107), encoded by A4G25_RS01510.
- H2O + 1-hexadec-9-enoyl-sn-glycerol 3-phosphate <=> 2 H+ + Glycerol-3-phosphate + hexadecenoate in the cytosol. Lysophospholipase L1 (2-acylglycerophosphotidate, n-C16:1) (periplasm) (EC 3.1.1.5), encoded by A4G25_RS02710 and A4G25_RS10230 and A4G25_RS00680.
- 2 H+ + Glycerol-3-phosphate + Palmitoyl-ACP => ACP + 1-hexadecanoyl-sn-glycerol 3-phosphate in the cytosol. glycerol-3-phosphate acyltransferase (C16:0) (EC 2.3.1.15), encoded by A4G25_RS02500 and A4G25_RS03125.
- H+ + Palmitoyl-ACP + 1-hexadecanoyl-sn-glycerol 3-phosphate => ACP + 1,2-dihexadecanoyl-sn-glycerol 3-phosphate in the cytosol. 1-hexadecanoyl-sn-glycerol 3-phosphate O-acyltransferase (n-C16:0) (EC 2.3.1.51), encoded by A4G25_RS00850.
- ATP + 1,2-Diacyl-sn-glycerol dihexadecanoyl <=> ADP + 1,2-dihexadecanoyl-sn-glycerol 3-phosphate in the cytosol. diacylglycerol kinase (n-C16:0) (EC 2.7.1.107), encoded by A4G25_RS01510.
- CTP + 1,2-dihexadecanoyl-sn-glycerol 3-phosphate <=> PPi + H+ + CDP-1,2-dihexadecanoylglycerol in the cytosol. CDP-diacylglycerol synthetase (n-C16:0) (EC 2.7.7.41), encoded by A4G25_RS02950.
- H2O + 1-Acyl-sn-glycero-3-phosphoglycerol hexadec-9-enoyl <=> H+ + Glycerophosphoglycerol + hexadecenoate in the cytosol. Lysophospholipase L1 (2-acylglycerophosphoglycerol, n-C16:1) (periplasm) (EC 3.1.1.5), encoded by A4G25_RS00680 and A4G25_RS10230 and A4G25_RS02710.
- H2O + Glycerophosphoglycerol => H+ + Glycerol-3-phosphate + Glycerol in the cytosol. Glycerophosphodiester phosphodiesterase (Glycerophosphoglycerol) (EC 3.1.4.46), encoded by (A4G25_RS03985 and A4G25_RS00880) or A4G25_RS02745.
- H2O + 2-Acyl-sn-glycero-3-phosphoglycerol dodecanoyl <=> H+ + ddca + Glycerophosphoglycerol in the cytosol. Lysophospholipase L2 (2-acylglycerophosphoglycerol, n-C12:0) (EC 3.1.1.5), encoded by A4G25_RS00680 and A4G25_RS10230 and A4G25_RS02710.
- H2O + 1-Acyl-sn-glycero-3-phosphoethanolamine dodecanoyl <=> H+ + Glycerophosphoethanolamine + ddca in the cytosol. Lysophospholipase L1 (2-acylglycerophosphoethanolamine, n-C12:0) (periplasm) (EC 3.1.1.5), encoded by A4G25_RS00680 and A4G25_RS10230 and A4G25_RS02710.
- H2O + 2-Acyl-sn-glycero-3-phosphoethanolamine octadec-11-enoyl <=> H+ + Glycerophosphoethanolamine + octadecenoate in the cytosol. Lysophospholipase L2 (2-acylglycerophosphoethanolamine, n-C18:1) (EC 3.1.1.5), encoded by A4G25_RS02710 and A4G25_RS10230 and A4G25_RS00680.
- H2O + 2-Acyl-sn-glycero-3-phosphoethanolamine tetradecanoyl <=> H+ + Glycerophosphoethanolamine + Myristic acid in the cytosol. Lysophospholipase L2 (2-acylglycerophosphoethanolamine, n-C14:0) (EC 3.1.1.5), encoded by A4G25_RS02710 and A4G25_RS10230 and A4G25_RS00680.
- H2O + 2-Acyl-sn-glycero-3-phosphoethanolamine (n-C18:0) <=> H+ + Glycerophosphoethanolamine + ocdca in the cytosol. Lysophospholipase L2 (2-acylglycerophosphoethanolamine, n-C18:0) (EC 3.1.1.5), encoded by A4G25_RS00680 and A4G25_RS10230 and A4G25_RS02710.
- H2O + 1-Acyl-sn-glycero-3-phosphoethanolamine tetradecanoyl <=> H+ + Glycerophosphoethanolamine + Myristic acid in the cytosol. Lysophospholipase L1 (2-acylglycerophosphoethanolamine, n-C14:0) (periplasm) (EC 3.1.1.5), encoded by A4G25_RS00680 and A4G25_RS10230 and A4G25_RS02710.
- H2O + Glycerophosphoethanolamine => H+ + Glycerol-3-phosphate + Aminoethanol in the cytosol. sn-Glycero-3-phosphoethanolamine glycerophosphohydrolase (EC 3.1.4.2, 3.1.4.46), encoded by (A4G25_RS03985 and A4G25_RS00880) or A4G25_RS02745.
- H2O + 1-Acyl-sn-glycero-3-phosphoethanolamine hexadecanoyl <=> H+ + Palmitate + Glycerophosphoethanolamine in the cytosol. Lysophospholipase L1 (2-acylglycerophosphoethanolamine, n-C16:0) (periplasm) (EC 3.1.1.5), encoded by A4G25_RS00680 and A4G25_RS10230 and A4G25_RS02710.
- H2O + 1-Acyl-sn-glycero-3-phosphoglycerol hexadecanoyl <=> H+ + Palmitate + Glycerophosphoglycerol in the cytosol. Lysophospholipase L1 (2-acylglycerophosphoglycerol, n-C16:0) (periplasm) (EC 3.1.1.5), encoded by A4G25_RS02710 and A4G25_RS10230 and A4G25_RS00680.
- H2O + 2-Acyl-sn-glycero-3-phosphoglycerol hexadecanoyl <=> H+ + Palmitate + Glycerophosphoglycerol in the cytosol. Lysophospholipase L2 (2-acylglycerophosphoglycerol, n-C16:0) (EC 3.1.1.5), encoded by A4G25_RS02710 and A4G25_RS10230 and A4G25_RS00680.
- H2O + 1-Acyl-sn-glycero-3-phosphoglycerol octadecanoyl <=> H+ + ocdca + Glycerophosphoglycerol in the cytosol. Lysophospholipase L1 (2-acylglycerophosphoglycerol, n-C18:0) (periplasm) (EC 3.1.1.5), encoded by A4G25_RS00680 and A4G25_RS10230 and A4G25_RS02710.
- H2O + 2-Acyl-sn-glycero-3-phosphoglycerol octadecanoyl <=> H+ + ocdca + Glycerophosphoglycerol in the cytosol. Lysophospholipase L2 (2-acylglycerophosphoglycerol, n-C18:0) (EC 3.1.1.5), encoded by A4G25_RS02710 and A4G25_RS10230 and A4G25_RS00680.
- H2O + 1-Acyl-sn-glycero-3-phosphoglycerol tetradec-7-enoyl <=> H+ + Glycerophosphoglycerol + tetradecenoate in the cytosol. Lysophospholipase L1 (2-acylglycerophosphoglycerol, n-C14:1) (periplasm) (EC 3.1.1.5), encoded by A4G25_RS02710 and A4G25_RS10230 and A4G25_RS00680.
- H2O + 2-Acyl-sn-glycero-3-phosphoglycerol tetradecanoyl <=> H+ + Glycerophosphoglycerol + Myristic acid in the cytosol. Lysophospholipase L2 (2-acylglycerophosphoglycerol, n-C14:0) (EC 3.1.1.5), encoded by A4G25_RS02710 and A4G25_RS10230 and A4G25_RS00680.
- H2O + 2-Acyl-sn-glycero-3-phosphoglycerol octadec-11-enoyl <=> H+ + Glycerophosphoglycerol + octadecenoate in the cytosol. Lysophospholipase L2 (2-acylglycerophosphoglycerol, n-C18:1) (EC 3.1.1.5), encoded by A4G25_RS02710 and A4G25_RS10230 and A4G25_RS00680.
- H2O + 1-Acyl-sn-glycero-3-phosphoglycerol dodecanoyl <=> H+ + ddca + Glycerophosphoglycerol in the cytosol. Lysophospholipase L1 (2-acylglycerophosphoglycerol, n-C12:0) (periplasm) (EC 3.1.1.5), encoded by A4G25_RS00680 and A4G25_RS10230 and A4G25_RS02710.
- H2O + 1-Acyl-sn-glycero-3-phosphoglycerol tetradecanoyl <=> H+ + Glycerophosphoglycerol + Myristic acid in the cytosol. Lysophospholipase L1 (2-acylglycerophosphoglycerol, n-C14:0) (periplasm) (EC 3.1.1.5), encoded by A4G25_RS00680 and A4G25_RS10230 and A4G25_RS02710.
- H2O + 1-Acyl-sn-glycero-3-phosphoglycerol octadec-11-enoyl <=> H+ + Glycerophosphoglycerol + octadecenoate in the cytosol. Lysophospholipase L1 (2-acylglycerophosphoglycerol, n-C18:1) (periplasm) (EC 3.1.1.5), encoded by A4G25_RS02710 and A4G25_RS10230 and A4G25_RS00680.
- H2O + 2-Acyl-sn-glycero-3-phosphoglycerol hexadec-9-enoyl <=> H+ + Glycerophosphoglycerol + hexadecenoate in the cytosol. Lysophospholipase L2 (2-acylglycerophosphoglycerol, n-C16:1) (EC 3.1.1.5), encoded by A4G25_RS02710 and A4G25_RS10230 and A4G25_RS00680.
- H2O + 2-Acyl-sn-glycero-3-phosphoethanolamine hexadec-9-enoyl <=> H+ + Glycerophosphoethanolamine + hexadecenoate in the cytosol. Lysophospholipase L2 (2-acylglycerophosphoethanolamine, n-C16:1) (EC 3.1.1.5), encoded by A4G25_RS02710 and A4G25_RS10230 and A4G25_RS00680.
- H2O + 1-Acyl-sn-glycero-3-phosphoethanolamine tetradec-7-enoyl <=> H+ + Glycerophosphoethanolamine + tetradecenoate in the cytosol. Lysophospholipase L1 (2-acylglycerophosphoethanolamine, n-C14:1) (periplasm) (EC 3.1.1.5), encoded by A4G25_RS02710 and A4G25_RS10230 and A4G25_RS00680.
- H+ + Tetradecenoyl-ACP + 1-tetradec-7-enoyl-sn-glycerol 3-phosphate => ACP + 1,2-ditetradec-7-enoyl-sn-glycerol 3-phosphate in the cytosol. 1-tetradec-7-enoyl-sn-glycerol 3-phosphate O-acyltransferase (n-C14:1) (EC 2.3.1.51), encoded by A4G25_RS00850.
- ATP + 1,2-Diacyl-sn-glycerol ditetradec-7-enoyl <=> ADP + 1,2-ditetradec-7-enoyl-sn-glycerol 3-phosphate in the cytosol. diacylglycerol kinase (n-C14:1) (EC 2.7.1.107), encoded by A4G25_RS01510.
- CTP + 1,2-ditetradec-7-enoyl-sn-glycerol 3-phosphate <=> PPi + H+ + CDP-1,2-ditetradec-7-enoylglycerol in the cytosol. CDP-diacylglycerol synthetase (n-C14:1) (EC 2.7.7.41), encoded by A4G25_RS02950.
- 2 H+ + Octadecanoyl-ACP + 1-octadecanoyl-sn-glycerol 3-phosphate => ACP + 1,2-dioctadecanoyl-sn-glycerol 3-phosphate in the cytosol. 1-octadecanoyl-sn-glycerol 3-phosphate O-acyltransferase (n-C18:0) (EC 2.3.1.51), encoded by A4G25_RS00850.
- CTP + 1,2-dioctadecanoyl-sn-glycerol 3-phosphate <=> PPi + H+ + CDP-1,2-dioctadecanoylglycerol in the cytosol. CDP-diacylglycerol synthetase (n-C18:0) (EC 2.7.7.41), encoded by A4G25_RS02950.
- L-Serine + CDP-1,2-dioctadecanoylglycerol => CMP + 2 H+ + phosphatidylserine dioctadecanoyl in the cytosol. Phosphatidylserine syntase (n-C18:0) (EC 2.7.8.8), no gene assigned.
- 2 H+ + phosphatidylserine dioctadecanoyl => CO2 + phosphatidylethanolamine dioctadecanoyl in the cytosol. Phosphatidylserine decarboxylase (n-C18:0) (EC 4.1.1.65), no gene assigned.
- ATP + 1,2-Diacyl-sn-glycerol dioctadecanoyl <=> ADP + 1,2-dioctadecanoyl-sn-glycerol 3-phosphate in the cytosol. diacylglycerol kinase (n-C18:0) (EC 2.7.1.107), encoded by A4G25_RS01510.
- H2O + Glycerophosphocholine => H+ + Glycerol-3-phosphate + Choline in the cytosol. sn-Glycero-3-phosphocholine glycerophosphohydrolase (EC 3.1.4.2, 3.1.4.46), encoded by (A4G25_RS03985 and A4G25_RS00880) or A4G25_RS02745.
- H2O + 2-Acyl-sn-glycero-3-phosphoglycerol tetradec-7-enoyl => H+ + Glycerophosphoglycerol + tetradecenoate in the cytosol. Lysophospholipase L2 (2-acylglycerophosphoglycerol, n-C14:1) (EC 3.1.1.5), encoded by A4G25_RS00680 and A4G25_RS10230 and A4G25_RS02710.
- H2O + 2-Acyl-sn-glycero-3-phosphoethanolamine tetradec-7-enoyl => H+ + Glycerophosphoethanolamine + tetradecenoate in the cytosol. Lysophospholipase L2 (2-acylglycerophosphoethanolamine, n-C14:1) (EC 3.1.1.5), encoded by A4G25_RS02710 and A4G25_RS10230 and A4G25_RS00680.
- H2O + H+ + L-2-Lysophosphatidylethanolamine => Glycerophosphoethanolamine + ocdca in the cytosol. Lysophospholipase L1 (2-acylglycerophosphoethanolamine, n-C18:0) (periplasm) (EC 3.1.1.5), encoded by A4G25_RS02710 and A4G25_RS10230 and A4G25_RS00680.
- H2O + 2-tetradec-7-enoyl-sn-glycerol 3-phosphate => 2 H+ + Glycerol-3-phosphate + tetradecenoate in the cytosol. Lysophospholipase L2 (2-acylglycerophosphotidate, n-C14:1) (EC 3.1.1.5), encoded by A4G25_RS02710 and A4G25_RS10230 and A4G25_RS00680.

Genes: A4G25_RS02710, A4G25_RS10230, A4G25_RS00680, A4G25_RS00850, A4G25_RS01510, A4G25_RS02950, A4G25_RS03985, A4G25_RS00880, A4G25_RS02745, A4G25_RS01940, A4G25_RS02500, A4G25_RS03125, A4G25_RS02820, A4G25_RS02715, A4G25_RS09685, A4G25_RS06225